phosphatidate biosynthesis (yeast) in Ectocarpus
Subsystem of phaeogem Ectocarpus sp2 MALE, a genome-scale metabolic model of Ectocarpus. It holds 5 reactions and 35 genes.

1. sn-Glycerol-3-phosphate:NAD+ 2-oxidoreductase (1.1.1.8-RXN)
   glycerone phosphate + NADH + H+ => NAD+ + sn-glycerol 3-phosphate  (cytosol)
   Genes: (Ecto_sp2_M_contig4151_10159_1) or (Ecto_sp2_M_contig14499_3101_1 and Ecto_sp2_M_contig2029_5553_1) or (Ecto_sp2_M_contig5703_12378_1 and Ecto_sp2_M_contig221_6173_1) or (Ecto_sp2_M_contig9819_16697_1) or (Ecto_sp2_M_contig5703_12378_1) or (Ecto_sp2_M_contig14499_3101_1) or (Ecto_sp2_M_contig221_6173_1) or (Ecto_sp2_M_contig2029_5553_1) or (Ecto_sp2_M_contig5_11391_1 and Ecto_sp2_M_contig5_11390_1)

2. RXNQT-4385 (RXN-15045)
   oleoyl-CoA + sn-glycerol 3-phosphate => 1-oleoyl-sn-glycerol 3-phosphate + coenzyme A  (cytosol)
   Genes: (Ecto_sp2_M_contig4991_11374_1) or (Ecto_sp2_M_contig16458_4064_1) or (Ecto_sp2_M_contig2458_6838_1) or (Ecto_sp2_M_contig780_14804_1) or (Ecto_sp2_M_contig12371_1753_1) or (Ecto_sp2_M_contig807_15065_1) or (Ecto_sp2_M_contig11800_1378_1) or (Ecto_sp2_M_contig5706_12380_1) or (Ecto_sp2_M_contig3921_9793_1) or (Ecto_sp2_M_contig6827_13808_1)

3. RXN-15043
   oleoyl-CoA + 1-oleoyl-sn-glycerol 3-phosphate => bisoleoyl phosphatidate + coenzyme A  (cytosol)
   Genes: (Ecto_sp2_M_contig4698_10937_1) or (Ecto_sp2_M_contig4653_10875_1) or (Ecto_sp2_M_contig381_9598_1) or (Ecto_sp2_M_contig10557_442_1) or (Ecto_sp2_M_contig15095_3398_1) or (Ecto_sp2_M_contig11441_1114_1) or (Ecto_sp2_M_contig1575_3735_1) or (Ecto_sp2_M_contig744_14453_1) or (Ecto_sp2_M_contig2628_7287_1 and Ecto_sp2_M_contig20031_5483_1) or (Ecto_sp2_M_contig523_11726_1) or (Ecto_sp2_M_contig20031_5483_1) or (Ecto_sp2_M_contig6763_13733_1 and Ecto_sp2_M_contig10557_442_1) or (Ecto_sp2_M_contig6763_13733_1) or (Ecto_sp2_M_contig4333_10415_1) or (Ecto_sp2_M_contig2628_7287_1) or (Ecto_sp2_M_contig322_8567_1) or (Ecto_sp2_M_contig6763_13733_1 and Ecto_sp2_M_contig20445_5612_1 and Ecto_sp2_M_contig10557_442_1)

4. RXN-15044
   glycerone phosphate + oleoyl-CoA => 1-oleoyl-2-lyso-glycerone phosphate + coenzyme A  (cytosol)
   Genes: (Ecto_sp2_M_contig2458_6838_1) or (Ecto_sp2_M_contig807_15065_1) or (Ecto_sp2_M_contig265_7335_1)

5. acylglycerone-phosphate reductase (RXN-15046)
   1-oleoyl-2-lyso-glycerone phosphate + NADPH + H+ => 1-oleoyl-sn-glycerol 3-phosphate + NADP+  (cytosol)
   Genes: Ecto_sp2_M_contig16410_4042_1

Genes: Ecto_sp2_M_contig4151_10159_1, Ecto_sp2_M_contig14499_3101_1, Ecto_sp2_M_contig2029_5553_1, Ecto_sp2_M_contig5703_12378_1, Ecto_sp2_M_contig221_6173_1, Ecto_sp2_M_contig9819_16697_1, Ecto_sp2_M_contig5_11391_1, Ecto_sp2_M_contig5_11390_1, Ecto_sp2_M_contig4698_10937_1, Ecto_sp2_M_contig4653_10875_1, Ecto_sp2_M_contig381_9598_1, Ecto_sp2_M_contig10557_442_1, Ecto_sp2_M_contig15095_3398_1, Ecto_sp2_M_contig11441_1114_1, Ecto_sp2_M_contig1575_3735_1, Ecto_sp2_M_contig744_14453_1, Ecto_sp2_M_contig2628_7287_1, Ecto_sp2_M_contig20031_5483_1, Ecto_sp2_M_contig523_11726_1, Ecto_sp2_M_contig6763_13733_1, Ecto_sp2_M_contig4333_10415_1, Ecto_sp2_M_contig322_8567_1, Ecto_sp2_M_contig20445_5612_1, Ecto_sp2_M_contig2458_6838_1, Ecto_sp2_M_contig807_15065_1, Ecto_sp2_M_contig265_7335_1, Ecto_sp2_M_contig4991_11374_1, Ecto_sp2_M_contig16458_4064_1, Ecto_sp2_M_contig780_14804_1, Ecto_sp2_M_contig12371_1753_1, Ecto_sp2_M_contig11800_1378_1, Ecto_sp2_M_contig5706_12380_1, Ecto_sp2_M_contig3921_9793_1, Ecto_sp2_M_contig6827_13808_1, Ecto_sp2_M_contig16410_4042_1